AGORA2 Escherichia coli 2875150: Fatty acid synthesis
Organism: Escherichia coli 2875150
133 reactions and 14 genes.

1. 2-methylpropionyl-ACPmalonyl-[acyl-carrier-protein] C-acyltransferase (decarboxylating), EC 2.3.1.41
   2-methylpropionyl-ACP,isobutyryl-ACP + H+ + Malonyl-[acyl-carrier protein] → 4-methyl-3-oxo-pentanoyl-ACP + acyl carrier protein + CO2  (cytosol)
   Genes: EC2875150_RS16865 and EC2875150_RS16885
   MetaNetX MNXR47568

2. 4-methyl-3-oxo-pentanoyl-ACPNADP+ oxidoreductase, EC 1.1.1.100
   4-methyl-3-oxo-pentanoyl-ACP + H+ + NADPH ⇌ 4-methyl-3-hydroxy-pentanoyl-ACP + NADP+  (cytosol)
   Genes: EC2875150_RS01255 or EC2875150_RS16875
   MetaNetX MNXR27684

3. 3-methylbutanoyl-ACPmalonyl-[acyl-carrier-protein] C-acyltransferase (decarboxylating), EC 2.3.1.41
   3-methylbutanoyl-ACP,isovaleryl-ACP + H+ + Malonyl-[acyl-carrier protein] → 5-methyl-3-oxo-hexanoyl-ACP + acyl carrier protein + CO2  (cytosol)
   Genes: EC2875150_RS16885 and EC2875150_RS16865
   MetaNetX MNXR47561

4. 5-methyl-3-oxo-hexanoyl-ACPNADP+ oxidoreductase, EC 1.1.1.100
   5-methyl-3-oxo-hexanoyl-ACP + H+ + NADPH ⇌ 5-methyl-3-hydroxy-hexanoyl-ACP + NADP+  (cytosol)
   Genes: EC2875150_RS16875 or EC2875150_RS01255
   MetaNetX MNXR27659

5. 5-methyl-3-hydroxy-hexanoyl-ACP hydro-lyase, EC 4.2.1.59
   5-methyl-3-hydroxy-hexanoyl-ACP → 5-methyl-trans-hex-2-enoyl-ACP + H2O  (cytosol)
   MetaNetX MNXR27660

6. 5-methyl-trans-hex-2-enoyl-ACPNAD+ oxidoreductase (A-specific), EC 1.3.1.9
   5-methyl-trans-hex-2-enoyl-ACP + H+ + NADH → 5-methyl-hexanoyl-ACP + NAD+  (cytosol)
   Genes: EC2875150_RS15460
   MetaNetX MNXR27713

7. 5-methyl-hexanoyl-ACPmalonyl-[acyl-carrier-protein] C-acyltransferase (decarboxylating), EC 2.3.1.41
   5-methyl-hexanoyl-ACP + H+ + Malonyl-[acyl-carrier protein] → 7-methyl-3-oxo-octanoyl-ACP + acyl carrier protein + CO2  (cytosol)
   Genes: EC2875150_RS16865 and EC2875150_RS16885
   MetaNetX MNXR47562

8. 7-methyl-3-oxo-octanoyl-ACPNADP+ oxidoreductase, EC 1.1.1.100
   7-methyl-3-oxo-octanoyl-ACP + H+ + NADPH ⇌ 7-methyl-3-hydroxy-octanoyl-ACP + NADP+  (cytosol)
   Genes: EC2875150_RS01255 or EC2875150_RS16875
   MetaNetX MNXR27663

9. 7-methyl-3-hydroxy-octanoyl-ACP hydro-lyase, EC 4.2.1.59
   7-methyl-3-hydroxy-octanoyl-ACP → 7-methyl-trans-oct-2-enoyl-ACP + H2O  (cytosol)
   MetaNetX MNXR27664

10. 7-methyl-trans-oct-2-enoyl-ACPNAD+ oxidoreductase (A-specific), EC 1.3.1.9
   7-methyl-trans-oct-2-enoyl-ACP + H+ + NADH → 7-methyl-octanoyl-ACP + NAD+  (cytosol)
   Genes: EC2875150_RS15460
   MetaNetX MNXR27714

11. 7-methyl-octanoyl-ACPmalonyl-[acyl-carrier-protein] C-acyltransferase (decarboxylating), EC 2.3.1.41
   7-methyl-octanoyl-ACP + H+ + Malonyl-[acyl-carrier protein] → 9-methyl-3-oxo-decanoyl-ACP + acyl carrier protein + CO2  (cytosol)
   Genes: EC2875150_RS16865 and EC2875150_RS16885
   MetaNetX MNXR47563

12. 9-methyl-3-oxo-decanoyl-ACPNADP+ oxidoreductase, EC 1.1.1.100
   9-methyl-3-oxo-decanoyl-ACP + H+ + NADPH ⇌ 9-methyl-3-hydroxy-decanoyl-ACP + NADP+  (cytosol)
   Genes: EC2875150_RS16875 or EC2875150_RS01255
   MetaNetX MNXR27667

13. 9-methyl-3-hydroxy-decanoyl-ACP hydro-lyase, EC 4.2.1.59
   9-methyl-3-hydroxy-decanoyl-ACP → 9-methyl-trans-dec-2-enoyl-ACP + H2O  (cytosol)
   MetaNetX MNXR27668

14. 9-methyl-trans-dec-2-enoyl-ACPNAD+ oxidoreductase (A-specific), EC 1.3.1.9
   9-methyl-trans-dec-2-enoyl-ACP + H+ + NADH → 9-methyl-decanoyl-ACP + NAD+  (cytosol)
   Genes: EC2875150_RS15460
   MetaNetX MNXR27715

15. 9-methyl-decanoyl-ACPmalonyl-[acyl-carrier-protein] C-acyltransferase (decarboxylating), EC 2.3.1.41
   9-methyl-decanoyl-ACP + H+ + Malonyl-[acyl-carrier protein] → 11-methyl-3-oxo-dodecanoyl-ACP + acyl carrier protein + CO2  (cytosol)
   Genes: EC2875150_RS16865 and EC2875150_RS16885
   MetaNetX MNXR47564

16. 11-methyl-3-oxo-dodecanoyl-ACPNADP+ oxidoreductase, EC 1.1.1.100
   11-methyl-3-oxo-dodecanoyl-ACP + H+ + NADPH ⇌ 11-methyl-3-hydroxy-dodecanoyl-ACP + NADP+  (cytosol)
   Genes: EC2875150_RS01255 or EC2875150_RS16875
   MetaNetX MNXR27671

17. 11-methyl-3-hydroxy-dodecanoyl-ACP hydro-lyase, EC 4.2.1.59
   11-methyl-3-hydroxy-dodecanoyl-ACP → 11-methyl-trans-dodec-2-enoyl-ACP + H2O  (cytosol)
   MetaNetX MNXR27672

18. 11-methyl-trans-dodec-2-enoyl-ACPNAD+ oxidoreductase (A-specific), EC 1.3.1.9
   11-methyl-trans-dodec-2-enoyl-ACP + H+ + NADH → 11-methyl-dodecanoyl-ACP + NAD+  (cytosol)
   Genes: EC2875150_RS15460
   MetaNetX MNXR27716

19. 11-methyl-dodecanoyl-ACPmalonyl-[acyl-carrier-protein] C-acyltransferase (decarboxylating), EC 2.3.1.41
   11-methyl-dodecanoyl-ACP + H+ + Malonyl-[acyl-carrier protein] → 13-methyl-3-oxo-tetra-decanoyl-ACP + acyl carrier protein + CO2  (cytosol)
   Genes: EC2875150_RS16865 and EC2875150_RS16885
   MetaNetX MNXR47565

20. 13-methyl-3-oxo-tetra-decanoyl-ACPNADP+ oxidoreductase, EC 1.1.1.100
   13-methyl-3-oxo-tetra-decanoyl-ACP + H+ + NADPH ⇌ 13-methyl-3-hydroxy-tetra-decanoyl-ACP + NADP+  (cytosol)
   Genes: EC2875150_RS16875 or EC2875150_RS01255
   MetaNetX MNXR27675

21. 13-methyl-3-hydroxy-tetra-decanoyl-ACP hydro-lyase, EC 4.2.1.59
   13-methyl-3-hydroxy-tetra-decanoyl-ACP → 13-methyl-trans-tetra-dec-2-enoyl-ACP + H2O  (cytosol)
   MetaNetX MNXR27676

22. 13-methyl-trans-tetra-dec-2-enoyl-ACPNAD+ oxidoreductase (A-specific), EC 1.3.1.9
   13-methyl-trans-tetra-dec-2-enoyl-ACP + H+ + NADH → 13-methyl-tetra-decanoyl-ACP + NAD+  (cytosol)
   Genes: EC2875150_RS15460
   MetaNetX MNXR27717

23. 13-methyl-tetra-decanoyl-ACPmalonyl-[acyl-carrier-protein] C-acyltransferase (decarboxylating), EC 2.3.1.41
   13-methyl-tetra-decanoyl-ACP + H+ + Malonyl-[acyl-carrier protein] → 15-methyl-3-oxo-hexa-decanoyl-ACP + acyl carrier protein + CO2  (cytosol)
   Genes: EC2875150_RS16865 and EC2875150_RS16885
   MetaNetX MNXR47566

24. 15-methyl-3-oxo-hexa-decanoyl-ACPNADP+ oxidoreductase, EC 1.1.1.100
   15-methyl-3-oxo-hexa-decanoyl-ACP + H+ + NADPH ⇌ 15-methyl-3-hydroxy-hexa-decanoyl-ACP + NADP+  (cytosol)
   Genes: EC2875150_RS16875 or EC2875150_RS01255
   MetaNetX MNXR27679

25. 15-methyl-3-hydroxy-hexa-decanoyl-ACP hydro-lyase, EC 4.2.1.59
   15-methyl-3-hydroxy-hexa-decanoyl-ACP → 15-methyl-trans-hexa-dec-2-enoyl-ACP + H2O  (cytosol)
   MetaNetX MNXR27680

26. 15-methyl-trans-hexa-dec-2-enoyl-ACPNAD+ oxidoreductase (A-specific), EC 1.3.1.9
   15-methyl-trans-hexa-dec-2-enoyl-ACP + H+ + NADH → 15-methyl-hexa-decanoyl-ACP + NAD+  (cytosol)
   Genes: EC2875150_RS15460
   MetaNetX MNXR27718

27. 4-methyl-3-oxo-hexanoyl-ACPmalonyl-[acyl-carrier-protein] C-acyltransferase (decarboxylating), EC 2.3.1.41
   2-methylbutanoyl-ACP,2-methylbutyryl-ACP + H+ + Malonyl-[acyl-carrier protein] → 4-methyl-3-oxo-hexanoyl-ACP + acyl carrier protein + CO2  (cytosol)
   Genes: EC2875150_RS16865 and EC2875150_RS16885
   MetaNetX MNXR47554

28. 4-methyl-3-oxo-hexanoyl-ACPNADP+ oxidoreductase, EC 1.1.1.100
   4-methyl-3-oxo-hexanoyl-ACP + H+ + NADPH ⇌ 4-methyl-3-hydroxy-hexanoyl-ACP + NADP+  (cytosol)
   Genes: EC2875150_RS01255 or EC2875150_RS16875
   MetaNetX MNXR27634

29. 4-methyl-3-hydroxy-hexanoyl-ACP hydro-lyase, EC 4.2.1.59
   4-methyl-3-hydroxy-hexanoyl-ACP → 4-methyl-trans-hex-2-enoyl-ACP + H2O  (cytosol)
   MetaNetX MNXR27635

30. 4-methyl-trans-hex-2-enoyl-ACPNAD+ oxidoreductase (A-specific), EC 1.3.1.9
   4-methyl-trans-hex-2-enoyl-ACP + H+ + NADH → 4-methyl-hexanoyl-ACP + NAD+  (cytosol)
   Genes: EC2875150_RS15460
   MetaNetX MNXR27707

31. 4-methyl-hexanoyl-ACPmalonyl-[acyl-carrier-protein] C-acyltransferase (decarboxylating), EC 2.3.1.41
   4-methyl-hexanoyl-ACP + H+ + Malonyl-[acyl-carrier protein] → 6-methyl-3-oxo-octanoyl-ACP + acyl carrier protein + CO2  (cytosol)
   Genes: EC2875150_RS16885 and EC2875150_RS16865
   MetaNetX MNXR47555

32. 6-methyl-3-oxo-octanoyl-ACPNADP+ oxidoreductase, EC 1.1.1.100
   6-methyl-3-oxo-octanoyl-ACP + H+ + NADPH ⇌ 6-methyl-3-hydroxy-octanoyl-ACP + NADP+  (cytosol)
   Genes: EC2875150_RS01255 or EC2875150_RS16875
   MetaNetX MNXR27638

33. 6-methyl-3-hydroxy-octanoyl-ACP hydro-lyase, EC 4.2.1.59
   6-methyl-3-hydroxy-octanoyl-ACP → 6-methyl-trans-oct-2-enoyl-ACP + H2O  (cytosol)
   MetaNetX MNXR27639

34. 6-methyl-trans-oct-2-enoyl-ACPNAD+ oxidoreductase (A-specific), EC 1.3.1.9
   6-methyl-trans-oct-2-enoyl-ACP + H+ + NADH → 6-methyl-octanoyl-ACP + NAD+  (cytosol)
   Genes: EC2875150_RS15460
   MetaNetX MNXR27708

35. 6-methyl-octanoyl-ACPmalonyl-[acyl-carrier-protein] C-acyltransferase (decarboxylating), EC 2.3.1.41
   6-methyl-octanoyl-ACP + H+ + Malonyl-[acyl-carrier protein] → 8-methyl-3-oxo-decanoyl-ACP + acyl carrier protein + CO2  (cytosol)
   Genes: EC2875150_RS16865 and EC2875150_RS16885
   MetaNetX MNXR47556

36. 8-methyl-3-oxo-decanoyl-ACPNADP+ oxidoreductase, EC 1.1.1.100
   8-methyl-3-oxo-decanoyl-ACP + H+ + NADPH ⇌ 8-methyl-3-hydroxy-decanoyl-ACP + NADP+  (cytosol)
   Genes: EC2875150_RS01255 or EC2875150_RS16875
   MetaNetX MNXR27642

37. 8-methyl-3-hydroxy-decanoyl-ACP hydro-lyase, EC 4.2.1.59
   8-methyl-3-hydroxy-decanoyl-ACP → 8-methyl-trans-dec-2-enoyl-ACP + H2O  (cytosol)
   MetaNetX MNXR27643

38. 8-methyl-trans-dec-2-enoyl-ACPNAD+ oxidoreductase (A-specific), EC 1.3.1.9
   8-methyl-trans-dec-2-enoyl-ACP + H+ + NADH → 8-methyl-decanoyl-ACP + NAD+  (cytosol)
   Genes: EC2875150_RS15460
   MetaNetX MNXR27709

39. 8-methyl-decanoyl-ACPmalonyl-[acyl-carrier-protein] C-acyltransferase (decarboxylating), EC 2.3.1.41
   8-methyl-decanoyl-ACP + H+ + Malonyl-[acyl-carrier protein] → 10-methyl-3-oxo-dodecanoyl-ACP + acyl carrier protein + CO2  (cytosol)
   Genes: EC2875150_RS16865 and EC2875150_RS16885
   MetaNetX MNXR47557

40. 10-methyl-3-oxo-dodecanoyl-ACPNADP+ oxidoreductase, EC 1.1.1.100
   10-methyl-3-oxo-dodecanoyl-ACP + H+ + NADPH ⇌ 10-methyl-3-hydroxy-dodecanoyl-ACP + NADP+  (cytosol)
   Genes: EC2875150_RS16875 or EC2875150_RS01255
   MetaNetX MNXR27646

41. 10-methyl-3-hydroxy-dodecanoyl-ACP hydro-lyase, EC 4.2.1.59
   10-methyl-3-hydroxy-dodecanoyl-ACP → 10-methyl-trans-dodec-2-enoyl-ACP + H2O  (cytosol)
   MetaNetX MNXR27647

42. 10-methyl-trans-dodec-2-enoyl-ACPNAD+ oxidoreductase (A-specific), EC 1.3.1.9
   10-methyl-trans-dodec-2-enoyl-ACP + H+ + NADH → 10-methyl-dodecanoyl-ACP + NAD+  (cytosol)
   Genes: EC2875150_RS15460
   MetaNetX MNXR27710

43. 10-methyl-dodecanoyl-ACPmalonyl-[acyl-carrier-protein] C-acyltransferase (decarboxylating), EC 2.3.1.41
   10-methyl-dodecanoyl-ACP + H+ + Malonyl-[acyl-carrier protein] → 12-methyl-3-oxo-tetra-decanoyl-ACP + acyl carrier protein + CO2  (cytosol)
   Genes: EC2875150_RS16885 and EC2875150_RS16865
   MetaNetX MNXR47558

44. 12-methyl-3-oxo-tetra-decanoyl-ACPNADP+ oxidoreductase, EC 1.1.1.100
   12-methyl-3-oxo-tetra-decanoyl-ACP + H+ + NADPH ⇌ 12-methyl-3-hydroxy-tetra-decanoyl-ACP + NADP+  (cytosol)
   Genes: EC2875150_RS01255 or EC2875150_RS16875
   MetaNetX MNXR27650

45. 12-methyl-3-hydroxy-tetra-decanoyl-ACP hydro-lyase, EC 4.2.1.59
   12-methyl-3-hydroxy-tetra-decanoyl-ACP → 12-methyl-trans-tetra-dec-2-enoyl-ACP + H2O  (cytosol)
   MetaNetX MNXR27651

46. 12-methyl-trans-tetra-dec-2-enoyl-ACPNAD+ oxidoreductase (A-specific), EC 1.3.1.9
   12-methyl-trans-tetra-dec-2-enoyl-ACP + H+ + NADH → 12-methyl-tetra-decanoyl-ACP + NAD+  (cytosol)
   Genes: EC2875150_RS15460
   MetaNetX MNXR27711

47. 12-methyl-tetra-decanoyl-ACPmalonyl-[acyl-carrier-protein] C-acyltransferase (decarboxylating), EC 2.3.1.41
   12-methyl-tetra-decanoyl-ACP + H+ + Malonyl-[acyl-carrier protein] → 14-methyl-3-oxo-hexa-decanoyl-ACP + acyl carrier protein + CO2  (cytosol)
   Genes: EC2875150_RS16885 and EC2875150_RS16865
   MetaNetX MNXR47559

48. 14-methyl-3-oxo-hexa-decanoyl-ACPNADP+ oxidoreductase, EC 1.1.1.100
   14-methyl-3-oxo-hexa-decanoyl-ACP + H+ + NADPH ⇌ 14-methyl-3-hydroxy-hexa-decanoyl-ACP + NADP+  (cytosol)
   Genes: EC2875150_RS16875 or EC2875150_RS01255
   MetaNetX MNXR27654

49. 14-methyl-3-hydroxy-hexa-decanoyl-ACP hydro-lyase, EC 4.2.1.59
   14-methyl-3-hydroxy-hexa-decanoyl-ACP → 14-methyl-trans-hexa-dec-2-enoyl-ACP + H2O  (cytosol)
   MetaNetX MNXR27655

50. 14-methyl-trans-hexa-dec-2-enoyl-ACPNAD+ oxidoreductase (A-specific), EC 1.3.1.9
   14-methyl-trans-hexa-dec-2-enoyl-ACP + H+ + NADH → 14-methyl-hexa-decanoyl-ACP + NAD+  (cytosol)
   Genes: EC2875150_RS15460
   MetaNetX MNXR27712

51. 10-methyl-trans-undec-2-enoyl-ACPNAD+ oxidoreductase (A-specific), EC 1.3.1.9
   10-methyl-trans-undec-2-enoyl-ACP + H+ + NADH → 10-methyl-undecanoyl-ACP + NAD+  (cytosol)
   Genes: EC2875150_RS15460
   MetaNetX MNXR27722

52. 10-methyl-undecanoyl-ACPmalonyl-[acyl-carrier-protein] C-acyltransferase (decarboxylating), EC 2.3.1.41
   10-methyl-undecanoyl-ACP + H+ + Malonyl-[acyl-carrier protein] → 12-methyl-3-oxo-tridecanoyl-ACP + acyl carrier protein + CO2  (cytosol)
   Genes: EC2875150_RS16865 and EC2875150_RS16885
   MetaNetX MNXR47572

53. 12-methyl-3-oxo-tridecanoyl-ACPNADP+ oxidoreductase, EC 1.1.1.100
   12-methyl-3-oxo-tridecanoyl-ACP + H+ + NADPH ⇌ 12-methyl-3-hydroxy-tridecanoyl-ACP + NADP+  (cytosol)
   Genes: EC2875150_RS01255 or EC2875150_RS16875
   MetaNetX MNXR27700

54. 12-methyl-trans-tridec-2-enoyl-ACPNAD+ oxidoreductase (A-specific), EC 1.3.1.9
   12-methyl-trans-tridec-2-enoyl-ACP + H+ + NADH → 12-methyl-tridecanoyl-ACP + NAD+  (cytosol)
   Genes: EC2875150_RS15460
   MetaNetX MNXR27723

55. 12-methyl-tridecanoyl-ACPmalonyl-[acyl-carrier-protein] C-acyltransferase (decarboxylating), EC 2.3.1.41
   12-methyl-tridecanoyl-ACP + H+ + Malonyl-[acyl-carrier protein] → 14-methyl-3-oxo-pentadecanoyl-ACP + acyl carrier protein + CO2  (cytosol)
   Genes: EC2875150_RS16865 and EC2875150_RS16885
   MetaNetX MNXR47573

56. 14-methyl-3-oxo-pentadecanoyl-ACPNADP+ oxidoreductase, EC 1.1.1.100
   14-methyl-3-oxo-pentadecanoyl-ACP + H+ + NADPH ⇌ 14-methyl-3-hydroxy-pentadecanoyl-ACP + NADP+  (cytosol)
   Genes: EC2875150_RS01255 or EC2875150_RS16875
   MetaNetX MNXR27704

57. 14-methyl-trans-pentadec-2-enoyl-ACPNAD+ oxidoreductase (A-specific), EC 1.3.1.9
   14-methyl-trans-pentadec-2-enoyl-ACP + H+ + NADH → 14-methyl-pentadecanoyl-ACP + NAD+  (cytosol)
   Genes: EC2875150_RS15460
   MetaNetX MNXR27724

58. 4-methyl-trans-pent-2-enoyl-ACPNAD+ oxidoreductase (A-specific), EC 1.3.1.9
   4-methyl-trans-pent-2-enoyl-ACP + H+ + NADH → 4-methyl-pentanoyl-ACP + NAD+  (cytosol)
   Genes: EC2875150_RS15460
   MetaNetX MNXR27719

59. 4-methyl-pentanoyl-ACPmalonyl-[acyl-carrier-protein] C-acyltransferase (decarboxylating), EC 2.3.1.41
   4-methyl-pentanoyl-ACP + H+ + Malonyl-[acyl-carrier protein] → 6-methyl-3-oxo-heptanoyl-ACP + acyl carrier protein + CO2  (cytosol)
   Genes: EC2875150_RS16865 and EC2875150_RS16885
   MetaNetX MNXR47569

60. 6-methyl-3-oxo-heptanoyl-ACPNADP+ oxidoreductase, EC 1.1.1.100
   6-methyl-3-oxo-heptanoyl-ACP + H+ + NADPH ⇌ 6-methyl-3-hydroxy-heptanoyl-ACP + NADP+  (cytosol)
   Genes: EC2875150_RS16875 or EC2875150_RS01255
   MetaNetX MNXR27688

61. 6-methyl-trans-hept-2-enoyl-ACPNAD+ oxidoreductase (A-specific), EC 1.3.1.9
   6-methyl-trans-hept-2-enoyl-ACP + H+ + NADH → 6-methyl-heptanoyl-ACP + NAD+  (cytosol)
   Genes: EC2875150_RS15460
   MetaNetX MNXR27720

62. 6-methyl-heptanoyl-ACPmalonyl-[acyl-carrier-protein] C-acyltransferase (decarboxylating), EC 2.3.1.41
   6-methyl-heptanoyl-ACP + H+ + Malonyl-[acyl-carrier protein] → 8-methyl-3-oxo-nonanoyl-ACP + acyl carrier protein + CO2  (cytosol)
   Genes: EC2875150_RS16885 and EC2875150_RS16865
   MetaNetX MNXR47570

63. 8-methyl-3-oxo-nonanoyl-ACPNADP+ oxidoreductase, EC 1.1.1.100
   8-methyl-3-oxo-nonanoyl-ACP + H+ + NADPH ⇌ 8-methyl-3-hydroxy-nonanoyl-ACP + NADP+  (cytosol)
   Genes: EC2875150_RS01255 or EC2875150_RS16875
   MetaNetX MNXR27692

64. 8-methyl-trans-non-2-enoyl-ACPNAD+ oxidoreductase (A-specific), EC 1.3.1.9
   8-methyl-trans-non-2-enoyl-ACP + H+ + NADH → 8-methyl-nonanoyl-ACP + NAD+  (cytosol)
   Genes: EC2875150_RS15460
   MetaNetX MNXR27721

65. 8-methyl-nonanoyl-ACPmalonyl-[acyl-carrier-protein] C-acyltransferase (decarboxylating), EC 2.3.1.41
   8-methyl-nonanoyl-ACP + H+ + Malonyl-[acyl-carrier protein] → 10-methyl-3-oxo-undecanoyl-ACP + acyl carrier protein + CO2  (cytosol)
   Genes: EC2875150_RS16885 and EC2875150_RS16865
   MetaNetX MNXR47571

66. 10-methyl-3-oxo-undecanoyl-ACPNADP+ oxidoreductase, EC 1.1.1.100
   10-methyl-3-oxo-undecanoyl-ACP + H+ + NADPH ⇌ 10-methyl-3-hydroxy-undecanoyl-ACP + NADP+  (cytosol)
   Genes: EC2875150_RS16875 or EC2875150_RS01255
   MetaNetX MNXR27696

67. 3-hydroxyacyl-CoA dehydratase (3-hydroxyisobutyryl-CoA), EC 4.2.1.17
   2-Methylprop-2-enoyl-CoA + H2O → (S)-3-Hydroxyisobutyryl-CoA  (cytosol)
   Genes: EC2875150_RS10165 or EC2875150_RS03085
   MetaNetX MNXR32870

68. 3-hydroxyacyl-CoA ((R)-3-hydroxybutanoyl-CoA), EC 4.2.1.55
   (R)-3-hydroxybutanoyl-CoA(4-) ⇌ crotonoyl-CoA(4-) + H2O  (cytosol)
   Genes: EC2875150_RS01265
   MetaNetX MNXR154

69. 3-hydroxyacyl-CoA dehydratase (3-hydroxybutanoyl-CoA), EC 4.2.1.17
   (S)-3-hydroxybutanoyl-CoA(4-) ⇌ crotonoyl-CoA(4-) + H2O  (cytosol)
   Genes: EC2875150_RS03085 or EC2875150_RS10165
   MetaNetX MNXR1863

70. 2-Methylprop-2-enoyl-CoA (2-Methylbut-2-enoyl-CoA), EC 4.2.1.17
   2-methylcrotonoyl-CoA(4-) + H2O ⇌ (2S,3S)-3-hydroxy-2-methylbutanoyl-CoA(4-)  (cytosol)
   Genes: EC2875150_RS10165 or EC2875150_RS03085
   MetaNetX MNXR1873

71. 3-hydroxyacyl-CoA dehydrogenase (2-Methylacetoacetyl-CoA), EC 1.1.1.35
   (2S,3S)-3-hydroxy-2-methylbutanoyl-CoA(4-) + NAD+ ⇌ 2-methylacetoacetyl-CoA(4-) + H+ + NADH  (cytosol)
   Genes: ((EC2875150_RS10165 or EC2875150_RS03085) and unknown gene) or (EC2875150_RS10165 or EC2875150_RS03085)
   MetaNetX MNXR2909

72. Fatty-Acid- Coenzyme A Ligase (Tetradecanoate), EC 6.2.1.3
   ATP + CoA + tetradecanoate (n-C14:0) → AMP + Diphosphate + Tetradecanoyl-CoA (n-C14:0CoA)  (cytosol)
   Genes: EC2875150_RS12850 or WP_032269187.1

73. C160 Fatty Acid Activation, EC 6.2.1.3
   ATP + CoA + Hexadecanoate (n-C16:0) → AMP + Palmitoyl-CoA (n-C16:0CoA) + Diphosphate  (cytosol)
   Genes: WP_032269187.1 or EC2875150_RS12850

74. Fatty-Acid- Coenzyme A Ligase (Hexadecenoate)
   ATP + CoA + Hexadecenoate (n-C16:1) ⇌ AMP + Hexadecenoyl-CoA (n-C16:1CoA) + Diphosphate  (cytosol)
   Genes: EC2875150_RS12850 or WP_032269187.1
   MetaNetX MNXR99156

75. C180 Fatty Acid Activation, EC 6.2.1.3
   ATP + CoA + octadecanoate (n-C18:0) → AMP + Diphosphate + Stearoyl-CoA (n-C18:0CoA)  (cytosol)
   Genes: WP_032269187.1 or EC2875150_RS12850

76. C181 Fatty Acid Activation, EC 6.2.1.3
   ATP + CoA + octadecenoate (n-C18:1) → AMP + Octadecenoyl-CoA (n-C18:1CoA) + Diphosphate  (cytosol)
   Genes: WP_032269187.1 or EC2875150_RS12850

77. fatty-acid--CoA ligase (ANTEISO15), EC 6.2.1.3
   ATP + CoA + Fatty acid (Anteiso-C15:0) ⇌ fa4coa,Anteiso-C15:0 CoA Anteisopentadecanoyl-CoA + AMP + Diphosphate  (cytosol)
   Genes: EC2875150_RS12850 or WP_032269187.1
   MetaNetX MNXR27602

78. fatty-acid--CoA ligase (ANTEISO17), EC 6.2.1.3
   ATP + CoA + Fatty acid (Anteiso-C17:0) ⇌ fa12coa,Anteiso-C17:0 CoA Anteisoheptadecanoyl-CoA + AMP + Diphosphate  (cytosol)
   Genes: WP_032269187.1 or EC2875150_RS12850
   MetaNetX MNXR27605

79. fatty-acid--CoA ligase (ISO14), EC 6.2.1.3
   ATP + CoA + Fatty acid (Iso-C14:0) ⇌ AMP + fa1coa,Iso-C14:0 CoA Isotetradecanoyl-CoA + Diphosphate  (cytosol)
   Genes: EC2875150_RS12850 or WP_032269187.1
   MetaNetX MNXR27601

80. fatty-acid--CoA ligase (ISO15), EC 6.2.1.3
   ATP + CoA + Fatty acid (Iso-C15:0) ⇌ AMP + fa3coa,Iso-C15:0 CoA Isopentadecanoyl-CoA + Diphosphate  (cytosol)
   Genes: EC2875150_RS12850 or WP_032269187.1
   MetaNetX MNXR27603

81. fatty-acid--CoA ligase (ISO16), EC 6.2.1.3
   ATP + CoA + Fatty acid (iso-C16:0) ⇌ AMP + fa6coa,Iso-C16:0 CoA Isohexadecanoyl-CoA + Diphosphate  (cytosol)
   Genes: WP_032269187.1 or EC2875150_RS12850
   MetaNetX MNXR27604

82. fatty-acid--CoA ligase (ISO17), EC 6.2.1.3
   ATP + CoA + Fatty acid (Iso-C17:0) ⇌ AMP + fa11coa, Iso-C17:0 CoA Isoheptadecanoyl-CoA + Diphosphate  (cytosol)
   Genes: WP_032269187.1 or EC2875150_RS12850
   MetaNetX MNXR27606

83. 3-hydroxyacyl-CoA dehydrogenase (acetoacetyl-CoA), EC 1.1.1.35
   Acetoacetyl-CoA + H+ + NADH ⇌ (S)-3-hydroxybutanoyl-CoA(4-) + NAD+  (cytosol)
   Genes: ((EC2875150_RS10165 or EC2875150_RS03085) and unknown gene) or (EC2875150_RS10165 or EC2875150_RS03085)
   MetaNetX MNXR2899

84. 3-hydroxyacyl-CoA dehydrogenase (3-oxohexanoyl-CoA), EC 1.1.1.35
   3-Oxohexanoyl-CoA + H+ + NADH ⇌ (S)-3-Hydroxyhexanoyl-CoA + NAD+  (cytosol)
   Genes: (unknown gene and (EC2875150_RS10165 or EC2875150_RS03085)) or (EC2875150_RS10165 or EC2875150_RS03085)
   MetaNetX MNXR2901

85. 3-hydroxyacyl-CoA dehydrogenase (3-oxooctanoyl-CoA), EC 1.1.1.35
   3-Oxooctanoyl-CoA + H+ + NADH ⇌ (S)-3-Hydroxyoctanoyl-CoA + NAD+  (cytosol)
   Genes: (unknown gene and (EC2875150_RS10165 or EC2875150_RS03085)) or (EC2875150_RS10165 or EC2875150_RS03085)
   MetaNetX MNXR2902

86. 3-hydroxyacyl-CoA dehydratase (3-hydroxyoctanoyl-CoA), EC 4.2.1.17
   (S)-3-Hydroxyoctanoyl-CoA ⇌ H2O + trans-Oct-2-enoyl-CoA  (cytosol)
   Genes: EC2875150_RS03085 or EC2875150_RS10165
   MetaNetX MNXR1867

87. 3-hydroxyacyl-CoA dehydrogenase (3-oxodecanoyl-CoA), EC 1.1.1.35
   3-Oxodecanoyl-CoA + H+ + NADH ⇌ (S)-3-Hydroxydecanoyl-CoA + NAD+  (cytosol)
   Genes: (unknown gene and (EC2875150_RS10165 or EC2875150_RS03085)) or (EC2875150_RS10165 or EC2875150_RS03085)
   MetaNetX MNXR2903

88. 3-hydroxyacyl-CoA dehydratase (3-hydroxydecanoyl-CoA), EC 4.2.1.17
   (S)-3-Hydroxydecanoyl-CoA ⇌ trans-Dec-2-enoyl-CoA + H2O  (cytosol)
   Genes: EC2875150_RS10165 or EC2875150_RS03085
   MetaNetX MNXR1868

89. 3-hydroxyacyl-CoA dehydrogenase (3-oxododecanoyl-CoA), EC 1.1.1.35
   3-Oxododecanoyl-CoA + H+ + NADH ⇌ (S)-3-Hydroxydodecanoyl-CoA + NAD+  (cytosol)
   Genes: ((EC2875150_RS10165 or EC2875150_RS03085) and unknown gene) or (EC2875150_RS03085 or EC2875150_RS10165)
   MetaNetX MNXR2904

90. 3-hydroxyacyl-CoA dehydratase (3-hydroxydodecanoyl-CoA), EC 4.2.1.17
   (S)-3-Hydroxydodecanoyl-CoA ⇌ trans-Dodec-2-enoyl-CoA + H2O  (cytosol)
   Genes: EC2875150_RS10165 or EC2875150_RS03085
   MetaNetX MNXR1869

91. 3-hydroxyacyl-CoA dehydrogenase (3-oxotetradecanoyl-CoA), EC 1.1.1.35
   3-Oxotetradecanoyl-CoA + H+ + NADH ⇌ (S)-3-Hydroxytetradecanoyl-CoA + NAD+  (cytosol)
   Genes: ((EC2875150_RS10165 or EC2875150_RS03085) and unknown gene) or (EC2875150_RS10165 or EC2875150_RS03085)
   MetaNetX MNXR2905

92. 3-hydroxyacyl-CoA dehydratase (3-hydroxytetradecanoyl-CoA), EC 4.2.1.17
   (S)-3-Hydroxytetradecanoyl-CoA ⇌ H2O + trans-Tetradec-2-enoyl-CoA  (cytosol)
   Genes: EC2875150_RS03085 or EC2875150_RS10165
   MetaNetX MNXR1870

93. 3-hydroxyacyl-CoA dehydrogenase (3-oxohexadecanoyl-CoA), EC 1.1.1.35
   3-oxopalmitoyl-CoA(4-) + H+ + NADH ⇌ (S)-3-Hydroxyhexadecanoyl-CoA + NAD+  (cytosol)
   Genes: (unknown gene and (EC2875150_RS03085 or EC2875150_RS10165)) or (EC2875150_RS10165 or EC2875150_RS03085)
   MetaNetX MNXR2906

94. 3-hydroxyacyl-CoA dehydratase (3-hydroxyhexadecanoyl-CoA), EC 4.2.1.17
   (S)-3-Hydroxyhexadecanoyl-CoA ⇌ H2O + trans-Hexadec-2-enoyl-CoA  (cytosol)
   Genes: EC2875150_RS10165 or EC2875150_RS03085
   MetaNetX MNXR1871

95. 3-hydroxyadipyl-CoA dehydrogenase (NADH), EC 1.1.1.35
   (3S)-3-Hydroxyadipyl-CoA + NAD+ → H+ + NADH + 3-Oxoadipyl-CoA  (cytosol)
   Genes: (unknown gene and (EC2875150_RS10165 or EC2875150_RS03085)) or (EC2875150_RS10165 or EC2875150_RS03085)
   MetaNetX MNXR60328

96. beta-ketoacyl-ACP synthase, EC 2.3.1.41
   Acetyl-ACP + H+ + Malonyl-[acyl-carrier protein] → acyl carrier protein + Acetoacetyl-ACP + CO2  (cytosol)
   Genes: (EC2875150_RS16865 and EC2875150_RS16885) or EC2875150_RS10245
   MetaNetX MNXR83172

97. 3-oxoacyl-[acyl-carrier-protein] reductase (n-C4:0), EC 1.1.1.100
   Acetoacetyl-ACP + H+ + NADPH ⇌ (3R)-3-Hydroxyacyl-[acyl-carrier protein] + NADP+  (cytosol)
   Genes: (EC2875150_RS01255 or EC2875150_RS16875) or WP_001404990.1
   MetaNetX MNXR74285

98. 3-hydroxyacyl-[acyl-carrier-protein] dehydratase (n-C4:0), EC 4.2.1.59
   (3R)-3-Hydroxyacyl-[acyl-carrier protein] → But-2-enoyl-[acyl-carrier protein] + H2O  (cytosol)
   MetaNetX MNXR71008

99. enoyl-[acyl-carrier-protein] reductase (NADH) (n-C4:0), EC 1.3.1.9
   But-2-enoyl-[acyl-carrier protein] + H+ + NADH → Butyryl-ACP (n-C4:0ACP) + NAD+  (cytosol)
   Genes: EC2875150_RS15460

100. 3-oxoacyl-[acyl-carrier-protein] synthase (n-C6:0), EC 2.3.1.41
   Butyryl-ACP (n-C4:0ACP) + H+ + Malonyl-[acyl-carrier protein] → 3-Oxohexanoyl-[acyl-carrier protein] + acyl carrier protein + CO2  (cytosol)
   Genes: (EC2875150_RS16865 and EC2875150_RS16885) or EC2875150_RS10245
   MetaNetX MNXR81385

101. 3-oxoacyl-[acyl-carrier-protein] reductase (n-C6:0), EC 1.1.1.100
   3-Oxohexanoyl-[acyl-carrier protein] + H+ + NADPH ⇌ (R)-3-Hydroxyhexanoyl-[acyl-carrier protein] + NADP+  (cytosol)
   Genes: (EC2875150_RS16875 or EC2875150_RS01255) or WP_001404990.1
   MetaNetX MNXR68190

102. 3-hydroxyacyl-[acyl-carrier-protein] dehydratase (n-C6:0), EC 4.2.1.59
   (R)-3-Hydroxyhexanoyl-[acyl-carrier protein] → H2O + trans-Hex-2-enoyl-[acyl-carrier protein]  (cytosol)
   MetaNetX MNXR68177

103. enoyl-[acyl-carrier-protein] reductase (NADH) (n-C6:0), EC 1.3.1.9
   H+ + NADH + trans-Hex-2-enoyl-[acyl-carrier protein] → Hexanoyl-ACP (n-C6:0ACP) + NAD+  (cytosol)
   Genes: EC2875150_RS15460
   MetaNetX MNXR68780

104. 3-oxoacyl-[acyl-carrier-protein] synthase (n-C8:0), EC 2.3.1.41
   H+ + Hexanoyl-ACP (n-C6:0ACP) + Malonyl-[acyl-carrier protein] → 3-Oxooctanoyl-[acyl-carrier protein] + acyl carrier protein + CO2  (cytosol)
   Genes: (EC2875150_RS16885 and EC2875150_RS16865) or EC2875150_RS10245
   MetaNetX MNXR81386

105. 3-oxoacyl-[acyl-carrier-protein] reductase (n-C8:0), EC 1.1.1.100
   3-Oxooctanoyl-[acyl-carrier protein] + H+ + NADPH ⇌ (R)-3-Hydroxyoctanoyl-[acyl-carrier protein] + NADP+  (cytosol)
   Genes: (EC2875150_RS01255 or EC2875150_RS16875) or WP_001404990.1
   MetaNetX MNXR68191

106. 3-hydroxyacyl-[acyl-carrier-protein] dehydratase (n-C8:0), EC 4.2.1.59
   (R)-3-Hydroxyoctanoyl-[acyl-carrier protein] → H2O + trans-Oct-2-enoyl-[acyl-carrier protein]  (cytosol)
   MetaNetX MNXR68178

107. enoyl-[acyl-carrier-protein] reductase (NADH) (n-C8:0), EC 1.3.1.9
   H+ + NADH + trans-Oct-2-enoyl-[acyl-carrier protein] → NAD+ + Octanoyl-ACP (n-C8:0ACP)  (cytosol)
   Genes: EC2875150_RS15460
   MetaNetX MNXR68782

108. 3-oxoacyl-[acyl-carrier-protein] synthase (n-C10:0), EC 2.3.1.41
   H+ + Malonyl-[acyl-carrier protein] + Octanoyl-ACP (n-C8:0ACP) → 3-Oxodecanoyl-[acyl-carrier protein] + acyl carrier protein + CO2  (cytosol)
   Genes: (EC2875150_RS16885 and EC2875150_RS16865) or EC2875150_RS10245
   MetaNetX MNXR81380

109. 3-oxoacyl-[acyl-carrier-protein] reductase (n-C10:0), EC 1.1.1.100
   3-Oxodecanoyl-[acyl-carrier protein] + H+ + NADPH ⇌ (R)-3-Hydroxydecanoyl-[acyl-carrier protein] + NADP+  (cytosol)
   Genes: (EC2875150_RS16875 or EC2875150_RS01255) or WP_001404990.1
   MetaNetX MNXR68183

110. 3-hydroxyacyl-[acyl-carrier-protein] dehydratase (n-C10:0), EC 4.2.1.59
   (R)-3-Hydroxydecanoyl-[acyl-carrier protein] → H2O + trans-Dec-2-enoyl-[acyl-carrier protein]  (cytosol)
   MetaNetX MNXR68167

111. enoyl-[acyl-carrier-protein] reductase (NADH) (n-C10:0), EC 1.3.1.9
   H+ + NADH + trans-Dec-2-enoyl-[acyl-carrier protein] → Decanoyl-ACP (n-C10:0ACP) + NAD+  (cytosol)
   Genes: EC2875150_RS15460
   MetaNetX MNXR68768

112. 3-oxoacyl-[acyl-carrier-protein] synthase (n-C12:0), EC 2.3.1.41
   Decanoyl-ACP (n-C10:0ACP) + H+ + Malonyl-[acyl-carrier protein] → 3-Oxododecanoyl-[acyl-carrier protein] + acyl carrier protein + CO2  (cytosol)
   Genes: (EC2875150_RS16865 and EC2875150_RS16885) or EC2875150_RS10245
   MetaNetX MNXR81381

113. 3-oxoacyl-[acyl-carrier-protein] reductase (n-C12:0), EC 1.1.1.100
   3-Oxododecanoyl-[acyl-carrier protein] + H+ + NADPH ⇌ (R)-3-Hydroxydodecanoyl-[acyl-carrier protein] + NADP+  (cytosol)
   Genes: (EC2875150_RS01255 or EC2875150_RS16875) or WP_001404990.1
   MetaNetX MNXR68184

114. 3-hydroxyacyl-[acyl-carrier-protein] dehydratase (n-C12:0), EC 4.2.1.59
   (R)-3-Hydroxydodecanoyl-[acyl-carrier protein] → H2O + trans-Dodec-2-enoyl-[acyl-carrier protein]  (cytosol)
   MetaNetX MNXR68168

115. enoyl-[acyl-carrier-protein] reductase (NADH) (n-C12:0), EC 1.3.1.9
   H+ + NADH + trans-Dodec-2-enoyl-[acyl-carrier protein] → Dodecanoyl-ACP (n-C12:0ACP) + NAD+  (cytosol)
   Genes: EC2875150_RS15460
   MetaNetX MNXR68770

116. 3-oxoacyl-[acyl-carrier-protein] synthase (n-C14:0), EC 2.3.1.41
   Dodecanoyl-ACP (n-C12:0ACP) + H+ + Malonyl-[acyl-carrier protein] → 3-Oxotetradecanoyl-[acyl-carrier protein] + acyl carrier protein + CO2  (cytosol)
   Genes: (EC2875150_RS16865 and EC2875150_RS16885) or EC2875150_RS10245
   MetaNetX MNXR81382

117. 3-oxoacyl-[acyl-carrier-protein] reductase (n-C14:0), EC 1.1.1.100
   3-Oxotetradecanoyl-[acyl-carrier protein] + H+ + NADPH ⇌ (R)-3-Hydroxytetradecanoyl-[acyl-carrier protein] + NADP+  (cytosol)
   Genes: (EC2875150_RS01255 or EC2875150_RS16875) or WP_001404990.1
   MetaNetX MNXR68185

118. 3-hydroxyacyl-[acyl-carrier-protein] dehydratase (n-C14:0), EC 4.2.1.59
   (R)-3-Hydroxytetradecanoyl-[acyl-carrier protein] → H2O + trans-Tetradec-2-enoyl-[acyl-carrier protein]  (cytosol)
   MetaNetX MNXR68170

119. enoyl-[acyl-carrier-protein] reductase (NADH) (n-C14:0), EC 1.3.1.9
   H+ + NADH + trans-Tetradec-2-enoyl-[acyl-carrier protein] → Myristoyl-ACP (n-C14:0ACP) + NAD+  (cytosol)
   Genes: EC2875150_RS15460
   MetaNetX MNXR68773

120. 3-oxoacyl-[acyl-carrier-protein] synthase (n-C16:0), EC 2.3.1.41
   H+ + Malonyl-[acyl-carrier protein] + Myristoyl-ACP (n-C14:0ACP) → 3-Oxohexadecanoyl-[acyl-carrier protein] + acyl carrier protein + CO2  (cytosol)
   Genes: (EC2875150_RS16865 and EC2875150_RS16885) or EC2875150_RS10245
   MetaNetX MNXR81383

121. 3-oxoacyl-[acyl-carrier-protein] reductase (n-C16:0), EC 1.1.1.100
   3-Oxohexadecanoyl-[acyl-carrier protein] + H+ + NADPH ⇌ R-3-hydroxypalmitoyl-[acyl-carrier protein] + NADP+  (cytosol)
   Genes: (EC2875150_RS01255 or EC2875150_RS16875) or WP_001404990.1
   MetaNetX MNXR68186

122. 3-hydroxyacyl-[acyl-carrier-protein] dehydratase (n-C16:0), EC 4.2.1.59
   R-3-hydroxypalmitoyl-[acyl-carrier protein] → H2O + trans-Hexadec-2-enoyl-[acyl-carrier protein]  (cytosol)
   MetaNetX MNXR68172

123. enoyl-[acyl-carrier-protein] reductase (NADH) (n-C16:0), EC 1.3.1.9
   H+ + NADH + trans-Hexadec-2-enoyl-[acyl-carrier protein] → NAD+ + Palmitoyl-ACP (n-C16:0ACP)  (cytosol)
   Genes: EC2875150_RS15460
   MetaNetX MNXR74372

124. 3-oxoacyl-[acyl-carrier-protein] synthase (n-C18:0), EC 2.3.1.41
   H+ + Malonyl-[acyl-carrier protein] + Palmitoyl-ACP (n-C16:0ACP) → 3-Oxooctadecanoyl-[acyl-carrier protein] + acyl carrier protein + CO2  (cytosol)
   Genes: EC2875150_RS16865 and EC2875150_RS16885
   MetaNetX MNXR79893

125. 3-oxoacyl-[acyl-carrier-protein] reductase (n-C18:0), EC 1.1.1.100
   3-Oxooctadecanoyl-[acyl-carrier protein] + H+ + NADPH ⇌ (R)-3-Hydroxyoctadecanoyl-[acyl-carrier protein] + NADP+  (cytosol)
   Genes: EC2875150_RS16875 or EC2875150_RS01255
   MetaNetX MNXR27735

126. 3-hydroxyacyl-[acyl-carrier-protein] dehydratase (n-C18:0), EC 4.2.1.59
   (R)-3-Hydroxyoctadecanoyl-[acyl-carrier protein] → H2O + trans-octadec-2-enoyl-[acyl-carrier protein]  (cytosol)
   MetaNetX MNXR27736

127. enoyl-[acyl-carrier-protein] reductase (NADH) (n-C18:0), EC 1.3.1.9
   H+ + NADH + trans-octadec-2-enoyl-[acyl-carrier protein] → NAD+ + Octadecanoyl-ACP (n-C18:0ACP)  (cytosol)
   Genes: EC2875150_RS15460
   MetaNetX MNXR27738

128. Palmitoyl Coenzyme A Hydrolase
   docosanoylcoa + H2O ⇌ CoA + Behenic acid + H+  (cytosol)
   Genes: EC2875150_RS20705 or EC2875150_RS11165
   MetaNetX MNXR103463

129. Palmitoyl Coenzyme A Hydrolase, EC 3.1.2.2
   H2O + tetracosanoyl-CoA (n-C24:0CoA) ⇌ CoA + H+ + lignocerate  (cytosol)
   Genes: EC2875150_RS20705 or EC2875150_RS11165

130. RE3237
   H2O + nervonyl coenzyme A ⇌ CoA + H+ + nervonate  (cytosol)
   Genes: EC2875150_RS20705 or EC2875150_RS11165
   MetaNetX MNXR103843

131. RE3238
   11-cis-eicosenoyl-CoA + H2O ⇌ Eicosenoic acid + CoA + H+  (cytosol)
   Genes: EC2875150_RS20705 or EC2875150_RS11165
   MetaNetX MNXR103844

132. RE3239
   cis-13-docosenoyl-CoA + H2O ⇌ CoA + docosenoic acid (C22:1) + H+  (cytosol)
   Genes: EC2875150_RS20705 or EC2875150_RS11165
   MetaNetX MNXR103845

133. Fatty Acid Synthase Polyunsaturated Fatty Acid Biosynthesis, EC 2.3.1.85
   3-Oxostearoyl-ACP + H+ + NADPH → 3-Hydroxystearoyl-ACP + NADP+  (cytosol)
   Genes: WP_001404990.1
   MetaNetX MNXR68187